P2_A11 (Mvgnu/glyclact): Murein Biosynthesis
Organism: an organism or community that the file does not name
15 reactions and 16 genes.
The model file names no subsystems; reactions are grouped by the subsystem or pathway that their identifiers have in BiGG, VMH, KEGG or MetaCyc, so a group may be only a fragment of its pathway.

1. Murein polymerizing transglycosylase (MPTG)
   2 Undecaprenyl-diphospho-N-acetylmuramoyl-(N-acetylglucosamine)-L-ala-D-glu-meso-2,6-diaminopimeloyl-D-ala-D-ala [cytosol] → 2 H+ [cytosol] + Two linked disacharide pentapeptide murein units (uncrosslinked, middle of chain) [periplasm] + 2 Undecaprenyl diphosphate [cytosol]
   Genes: BBACCPMK_00265 or BBACCPMK_00875 or BBACCPMK_01144 or BBACCPMK_02228 or BBACCPMK_03072 or (BBACCPMK_00265 and BBACCPMK_02228) or (BBACCPMK_00875 and BBACCPMK_02228) or (BBACCPMK_01144 and BBACCPMK_02228) or (BBACCPMK_00198 and BBACCPMK_00265 and BBACCPMK_02228) or (BBACCPMK_00198 and BBACCPMK_00567 and BBACCPMK_02228) or (BBACCPMK_00198 and BBACCPMK_00875 and BBACCPMK_02228) or (BBACCPMK_00198 and BBACCPMK_01144 and BBACCPMK_02228)

2. Murein crosslinking transpeptidase 1A:(A2pm->D-ala) (periplasm) (MCTP1App)
   Two linked disacharide pentapeptide murein units (uncrosslinked, middle of chain) → D-Alanine + Two disacharide linked murein units, pentapeptide crosslinked tetrapeptide (A2pm->D-ala) (middle of chain)  (periplasm)
   Genes: BBACCPMK_00193 or BBACCPMK_00265 or BBACCPMK_00875 or BBACCPMK_03073 or (BBACCPMK_00193 and BBACCPMK_00265 and BBACCPMK_03073) or (BBACCPMK_00193 and BBACCPMK_00875 and BBACCPMK_03073)

3. Murein D,D-carboxypeptidase (murein5px4p) (periplasm) (MDDCP1pp), EC 3.4.16.4
   H2O + Two disacharide linked murein units, pentapeptide crosslinked tetrapeptide (A2pm->D-ala) (middle of chain) → D-Alanine + Two disacharide linked murein units, tetrapeptide corsslinked tetrapeptide (A2pm->D-ala) (middle of chain)  (periplasm)
   Genes: BBACCPMK_00542 or BBACCPMK_00707 or BBACCPMK_01858 or BBACCPMK_03070

4. Murein L,D-carboxypeptidase (murein5px4p) (periplasm) (MLDCP1App), EC 3.4.17.13
   H2O + Two disacharide linked murein units, pentapeptide crosslinked tetrapeptide (A2pm->D-ala) (middle of chain) → D-Alanyl-D-alanine + Two disacharide linked murein units, tripeptide crosslinked tetrapeptide (A2pm->D-ala) (middle of chain)  (periplasm)
   Genes: BBACCPMK_02312 or BBACCPMK_03102 or BBACCPMK_03175

5. Murein crosslinking transpeptidase 1B:(A2pm->A2pm) (periplasm) (MCTP1Bpp)
   Two linked disacharide pentapeptide murein units (uncrosslinked, middle of chain) → D-Alanyl-D-alanine + Two disacharide linked murein units, pentapeptide corsslinked tripeptide (A2pm->A2pm) (middle of chain)  (periplasm)
   Genes: BBACCPMK_00265 or BBACCPMK_00875 or BBACCPMK_02312

6. Murein L,D-carboxypeptidase (murein5px3p) (periplasm) (MLDCP3App), EC 3.4.17.13
   H2O + Two disacharide linked murein units, pentapeptide corsslinked tripeptide (A2pm->A2pm) (middle of chain) → D-Alanyl-D-alanine + Two disacharide linked murein units, tripeptide crosslinked tripeptide (A2pm->A2pm) (middle of chain)  (periplasm)
   Genes: BBACCPMK_02312 or BBACCPMK_03102 or BBACCPMK_03175

7. Murein D,D-carboxypeptidase (murein5p5p) (periplasm) (MDDCP3pp), EC 3.4.16.4
   H2O + Two linked disacharide pentapeptide murein units (uncrosslinked, middle of chain) → D-Alanine + Two linked disacharide pentapeptide and tetrapeptide murein units (uncrosslinked, middle of chain)  (periplasm)
   Genes: BBACCPMK_00542 or BBACCPMK_00707 or BBACCPMK_01858 or BBACCPMK_03070

8. Murein D,D-carboxypeptidase (murein5p4p) (periplasm) (MDDCP4pp), EC 3.4.16.4
   H2O + Two linked disacharide pentapeptide and tetrapeptide murein units (uncrosslinked, middle of chain) → D-Alanine + Two linked disacharide tetrapeptide murein units (uncrosslinked, middle of chain)  (periplasm)
   Genes: BBACCPMK_00542 or BBACCPMK_00707 or BBACCPMK_01858 or BBACCPMK_03070

9. Murein L,D-carboxypeptidase (murein4p4p) (periplasm) (MLDCP1Bpp), EC 3.4.17.13
   H2O + Two linked disacharide tetrapeptide murein units (uncrosslinked, middle of chain) → D-Alanine + Two linked disacharide tetrapeptide and tripeptide murein units (uncrosslinked, middle of chain)  (periplasm)
   Genes: BBACCPMK_02312 or BBACCPMK_03102 or BBACCPMK_03175

10. Murein L,D-carboxypeptidase (murein4p3p) (periplasm) (MLDCP2Bpp), EC 3.4.17.13
   H2O + Two linked disacharide tetrapeptide and tripeptide murein units (uncrosslinked, middle of chain) → D-Alanine + Two linked disacharide tripeptide murein units (uncrosslinked, middle of chain)  (periplasm)
   Genes: BBACCPMK_02312 or BBACCPMK_03102 or BBACCPMK_03175

11. Murein L,D-carboxypeptidase (murein5p5p) (periplasm) (MLDCP2App), EC 3.4.17.13
   H2O + Two linked disacharide pentapeptide murein units (uncrosslinked, middle of chain) → D-Alanyl-D-alanine + Two linked disacharide pentapeptide and tripeptide murein units (uncrosslinked, middle of chain)  (periplasm)
   Genes: BBACCPMK_02312 or BBACCPMK_03102 or BBACCPMK_03175

12. Murein D,D-carboxypeptidase (murein5p3p) (periplasm) (MDDCP5pp), EC 3.4.16.4
   H2O + Two linked disacharide pentapeptide and tripeptide murein units (uncrosslinked, middle of chain) → D-Alanine + Two linked disacharide tetrapeptide and tripeptide murein units (uncrosslinked, middle of chain)  (periplasm)
   Genes: BBACCPMK_00542 or BBACCPMK_00707 or BBACCPMK_01858 or BBACCPMK_03070

13. Murein polymerizing transglycosylase 2 (three linked units) (MPTG2)
   Two linked disacharide pentapeptide murein units (uncrosslinked, middle of chain) [periplasm] + Undecaprenyl-diphospho-N-acetylmuramoyl-(N-acetylglucosamine)-L-ala-D-glu-meso-2,6-diaminopimeloyl-D-ala-D-ala [cytosol] → H+ [cytosol] + Three linked disacharide pentapeptide murein units (uncrosslinked, middle of chain) [periplasm] + Undecaprenyl diphosphate [cytosol]
   Genes: BBACCPMK_00265 or BBACCPMK_00875 or BBACCPMK_01144 or BBACCPMK_02228 or BBACCPMK_03072 or (BBACCPMK_00265 and BBACCPMK_02228) or (BBACCPMK_00875 and BBACCPMK_02228) or (BBACCPMK_01144 and BBACCPMK_02228) or (BBACCPMK_00198 and BBACCPMK_00265 and BBACCPMK_02228) or (BBACCPMK_00198 and BBACCPMK_00567 and BBACCPMK_02228) or (BBACCPMK_00198 and BBACCPMK_00875 and BBACCPMK_02228) or (BBACCPMK_00198 and BBACCPMK_01144 and BBACCPMK_02228)

14. Murein crosslinking transpeptidase 1A:(A2pm->D-ala) (periplasm) (MCTP2App)
   Three linked disacharide pentapeptide murein units (uncrosslinked, middle of chain) → 2 D-Alanine + Three disacharide linked murein units (pentapeptide crosslinked tetrapeptide (A2pm->D-ala) tetrapeptide corsslinked tetrapeptide (A2pm->D-ala)) (middle of chain)  (periplasm)
   Genes: BBACCPMK_00193 or BBACCPMK_00265 or BBACCPMK_00875 or BBACCPMK_03073 or (BBACCPMK_00193 and BBACCPMK_00265 and BBACCPMK_03073) or (BBACCPMK_00193 and BBACCPMK_00875 and BBACCPMK_03073)

15. Murein D,D-carboxypeptidase (murein5px4px4p) (periplasm) (MDDCP2pp), EC 3.4.16.4
   H2O + Three disacharide linked murein units (pentapeptide crosslinked tetrapeptide (A2pm->D-ala) tetrapeptide corsslinked tetrapeptide (A2pm->D-ala)) (middle of chain) → D-Alanine + Three disacharide linked murein units (tetrapeptide crosslinked tetrapeptide (A2pm->D-ala) & tetrapeptide corsslinked tetrapeptide (A2pm->D-ala)) (middle of chain)  (periplasm)
   Genes: BBACCPMK_00542 or BBACCPMK_00707 or BBACCPMK_01858 or BBACCPMK_03070

Genes: BBACCPMK_00193, BBACCPMK_00265, BBACCPMK_00875, BBACCPMK_03073, BBACCPMK_02312, BBACCPMK_00542, BBACCPMK_00707, BBACCPMK_01858, BBACCPMK_03070, BBACCPMK_03102, BBACCPMK_03175, BBACCPMK_01144, BBACCPMK_02228, BBACCPMK_03072, BBACCPMK_00198, BBACCPMK_00567